# De Novo Triacylglycerol Biosynthesis TG(a-21:0/20:0/18:0) (PW164242)

Organism: Bos taurus
Category: Metabolic
Propagated by homology from PW039037

## Reactions among these elements
1. Dihydroxyacetone phosphate + NADH => Glycerol 3-phosphate + NAD; catalysed by Glycerol-3-phosphate dehydrogenase [NAD(+)], cytoplasmic (GPD1)
2. Anteisoheneicosanoyl-CoA + Glycerol 3-phosphate => Coenzyme A + LysoPA(a-21:0/0:0); catalysed by Glycerol-3-phosphate acyltransferase (GNPAT)
3. LysoPA(a-21:0/0:0) + Eicosanoyl-CoA => Coenzyme A + PA(a-21:0/20:0); catalysed by 1-Acyl-sn-glycerol-3-phosphate acyltransferase
4. PA(a-21:0/20:0) + Water => DG(a-21:0/20:0/0:0) + Phosphate; catalysed by Phosphatidate phosphatase
5. DG(a-21:0/20:0/0:0) + Stearoyl-CoA => TG(a-21:0/20:0/18:0) + Coenzyme A; catalysed by Diacylglycerol O-acyltransferase

## Proteins
Glycerol-3-phosphate dehydrogenase [NAD(+)], cytoplasmic (GPD1, Q5EA88)

## Metabolites
Anteisoheneicosanoyl-CoA; Coenzyme A; DG(a-21:0/20:0/0:0); Dihydroxyacetone phosphate; Eicosanoyl-CoA; Glycerol 3-phosphate; Hydrogen Ion; LysoPA(a-21:0/0:0); NAD; NADH; PA(a-21:0/20:0); Phosphate; Stearoyl-CoA; TG(a-21:0/20:0/18:0); Water

## Description
A triglyceride (TG, triacylglycerol, TAG, or triacylglyceride) is an ester derived from glycerol and three fatty acids. Triglycerides are the main constituents of body fat in humans and other animals, as well as vegetable fat. They are also present in the blood to enable the bidirectional transference of adipose fat and blood glucose from the liver, and are a major component of human skin oils. (Wikipedia) De novo biosynthesis of triglycerides is also known as the phosphatidic acid pathway, and it is mainly associated with the liver and adipose tissue. All membrane-localized enzymes are coloured dark green in the image. First, dihydroxyacetone phosphate (or glycerone phosphate) from glycolysis is used by the cytosolic enzyme glycerol-3-phosphate dehydrogenase [NAD(+)] to synthesize sn-glycerol 3-phosphate. Second, the mitochondrial outer membrane enzyme glycerol-3-phosphate acyltransferase esterifies an acyl-group to the sn-1 position of sn-glycerol 3-phosphate to form 1-acyl-sn-glycerol 3-phosphate (lysophosphatidic acid or LPA). The next three steps are localized to the endoplasmic reticulum membrane. The enzyme 1-acyl-sn-glycerol-3-phosphate acyltransferase converts LPA into phosphatidic acid (1,2-diacyl-sn-glycerol 3-phosphate) by esterifying an acyl-group to the sn-2 position of the glycerol backbone. Next, magnesium-dependent phosphatidate phosphatase catalyzes the conversion of phosphatidic acid into diacylglycerol. Last, the enzyme diacylglycerol O-acyltransferase synthesizes triacylglycerol from diacylglycerol and a fatty acyl-CoA.